364 (emmaatlls/git_repository_emma): Folate Metabolism
Organism: an organism or community that the file does not name
13 reactions and 16 genes.
The model file names no subsystems; reactions are grouped by the subsystem or pathway that their identifiers have in BiGG, VMH, KEGG or MetaCyc, so a group may be only a fragment of its pathway.

1. Folate reductase, EC 1.5.1.3
   Folate + Nicotinamide adenine dinucleotide phosphate - reduced + H+ → 7,8-Dihydrofolate + Nicotinamide adenine dinucleotide phosphate  (cytosol)
   Genes: POLKBP_00345

2. Glycolaldehyde dehydrogenase, EC 1.2.1.21
   Glycolaldehyde + H2O + Nicotinamide adenine dinucleotide → Glycolate + 2 H+ + Nicotinamide adenine dinucleotide - reduced  (cytosol)
   Genes: POLKBP_01289 or POLKBP_03353

3. 2-amino-4-hydroxy-6-hydroxymethyldihydropteridine diphosphokinase
   2 Amino 4 hydroxy 6 hydroxymethyl 7 8 dihydropteridine + ATP → 2 Amino 4 hydroxy 6 hydroxymethyl 7 8 dihydropteridine diphosphate + AMP + H+  (cytosol)
   Genes: POLKBP_01133 or POLKBP_02858

4. Dihydropteroate synthase, EC 2.5.1.15
   2 Amino 4 hydroxy 6 hydroxymethyl 7 8 dihydropteridine diphosphate + 4-Aminobenzoate → Dihydropteroate + Diphosphate  (cytosol)
   Genes: POLKBP_01102

5. Aminomethyltransferase, EC 2.1.2.10
   5-Formyltetrahydrofolate + H+ → H2O + 5,10-Methenyltetrahydrofolate  (cytosol)
   Genes: POLKBP_02494 or POLKBP_02703

6. Methenyltetrahydrofolate cyclohydrolase, EC 1.5.1.15, 3.5.4.9
   H2O + 5,10-Methenyltetrahydrofolate ⇌ 10-Formyltetrahydrofolate + H+  (cytosol)
   Genes: POLKBP_01266

7. Formyltetrahydrofolate deformylase, EC 3.5.1.10
   10-Formyltetrahydrofolate + H2O → Formate + H+ + 5,6,7,8-Tetrahydrofolate  (cytosol)
   Genes: POLKBP_03706

8. Glycine Cleavage System, EC 1.4.4.2, 1.8.1.4, 2.1.2.10
   Glycine + Nicotinamide adenine dinucleotide + 5,6,7,8-Tetrahydrofolate → CO2 + 5,10-Methylenetetrahydrofolate + Nicotinamide adenine dinucleotide - reduced + Ammonium  (cytosol)
   Genes: (POLKBP_02023 and POLKBP_02425) or (POLKBP_02023 and POLKBP_02493 and POLKBP_02494) or (POLKBP_02493 and POLKBP_02494 and POLKBP_02939)

9. Methylenetetrahydrofolate dehydrogenase (NADP), EC 1.5.1.5
   5,10-Methylenetetrahydrofolate + Nicotinamide adenine dinucleotide phosphate ⇌ 5,10-Methenyltetrahydrofolate + Nicotinamide adenine dinucleotide phosphate - reduced  (cytosol)
   Genes: POLKBP_01266

10. Tetrahydrofolate aminomethyltransferase, EC 2.1.2.10
   H2O + 5,10-Methenyltetrahydrofolate → 5-Formyltetrahydrofolate + H+  (cytosol)
   Genes: POLKBP_00268

11. 5 formethyltetrahydrofolate cyclo ligase, EC 6.3.3.2
   5-Formyltetrahydrofolate + ATP → ADP + 5,10-Methenyltetrahydrofolate + Phosphate  (cytosol)
   Genes: POLKBP_02703

12. 5,10-methylenetetrahydrofolate reductase (NADH), EC 1.5.1.20
   2 H+ + 5,10-Methylenetetrahydrofolate + Nicotinamide adenine dinucleotide - reduced → 5-Methyltetrahydrofolate + Nicotinamide adenine dinucleotide  (cytosol)
   Genes: POLKBP_00308

13. 5 10 methylenetetrahydrofolatereductase  NADPH, EC 1.5.1.20
   2 H+ + 5,10-Methylenetetrahydrofolate + Nicotinamide adenine dinucleotide phosphate - reduced → 5-Methyltetrahydrofolate + Nicotinamide adenine dinucleotide phosphate  (cytosol)
   Genes: POLKBP_00308

Genes: POLKBP_01102, POLKBP_00345, POLKBP_02494, POLKBP_02703, POLKBP_03706, POLKBP_01289, POLKBP_03353, POLKBP_02023, POLKBP_02425, POLKBP_02493, POLKBP_02939, POLKBP_01133, POLKBP_02858, POLKBP_01266, POLKBP_00308, POLKBP_00268